1343064.4 (emmamglass/PATHGENN): Reactions with no subsystem
Organism: Staphylococcus aureus subsp. aureus ST772-MRSA-V
98 reactions and 124 genes.
The model names genes by KEGG entries, such as sau:SA1924. These are probably homologs, not this organism's own genes.

1. 2-Propyn-1-al:NAD+ oxidoreductase (rxn32956_c), EC 1.2.1.3
   2-Propyn-1-al + H2O + NAD ⇌ Propynoate + NADH + 2 H+  (cytosol)
   Genes: sau:SA1924 or sau:SA0162 or sue:SAOV_2023

2. Acylphosphatase (rxn34191_c), EC 3.6.1.7
   1,3-Bisphospho-D-glycerate + H2O → 3-Phosphoglycerate + Phosphate + H+  (cytosol)
   Genes: sau:SA1236

3. Nitrite:(acceptor) oxidoreductase (rxn14173_c), EC 1.7.99.4
   Nitrite + 2 Cytochrome c3+ + H2O ⇌ 2 Cytochrome c2+ + Nitrate + 3 H+  (cytosol)
   Genes: elp:P12B_c1661 or sue:SAOV_2442c or sam:MW2318 or sac:SACOL2392

4. 3'(2'),5'-BISPHOSPHATE-NUCLEOTIDASE-RXN (rxn32810_c), EC 3.1.3.7
   Adenosine 3-5-bisphosphate + H2O → Phosphate + AMP  (cytosol)
   Genes: kst:KSMBR1_2007 or dat:HRM2_10850 or aae:aq_1630 or sam:MW1647

5. NADH:(quinone-acceptor) oxidoreductase (rxn06429_c), EC 1.6.5.2
   Vitamin K + NADH + H+ ⇌ Reduced Vitamin K + NAD  (cytosol)
   Genes: swa:A284_10550 or bmyo:BG05_2706 or pdh:B9T62_06150 or mii:BTJ40_11310

6. N-Acetylmuramoyl-Ala amidohydrolase (rxn02875_c), EC 3.5.1.28
   N-Acetylmuramoyl-Ala + H2O ⇌ N-Acetyl-D-muramoate + L-Alanine  (cytosol)
   Genes: sae:NWMN_1039 or sah:SaurJH1_0376 or dpm:FNV33_04275 or snl:BJD96_08690 or oih:OB2912 or bcx:BCA_2566 or bcy:Bcer98_3449 or dfg:B0537_14065 or cdj:BFC22_03470 or tpz:Tph_c18470 or sau:SA1458 or sagq:EP23_01240 or lbh:Lbuc_1998

7. Protein biosynthesis (protein_rxn)
   0.5 L-Alanine + 0.25 L-Arginine + 0.5 L-Asparagine + 0.5 L-Aspartate + 0.05 L-Cysteine + 0.25 L-Glutamine + 0.5 L-Glutamate + 0.5 Glycine + 0.05 L-Histidine + 0.5 L-Isoleucine + 0.5 L-Leucine + 0.5 L-Lysine + 0.25 L-Methionine + 0.5 L-Phenylalanine + 0.25 L-Proline + 0.5 L-Serine + 0.5 L-Threonine + 0.05 L-Tryptophan + 0.25 L-Tyrosine + 0.5 L-Valine + H2O + 20 ATP → Protein biosynthesis + 20 ADP + 20 Phosphate  (cytosol)

8. Biomass Reaction (biomass_GmPos)
   0.4 Protein biosynthesis + 0.15 RNA transcription + 0.05 DNA replication + 0.05 Lipid + 0.2 Cell Wall polymer + 0.2 Cofactor Pool + 20 H2O + 20 ATP → Biomass + 20 ADP + 20 Phosphate  (cytosol)

9. Protein N6 Octanoyl Lysine Sulfur Sulfurtransferase (rxn31528_c)
   Protein N6-(octanoyl)lysine + S-Adenosyl-L-methionine + 2 S ⇌ L-Methionine + 5'-Deoxyadenosine + Protein N6-(lipoyl)lysine + H+  (cytosol)
   Genes: sau:SA0785

10. dTDPglucose 4-epimerase (rxn32605_c), EC 5.1.3.2
   dTDPglucose ⇌ dTDP-galactose  (cytosol)
   Genes: baco:OXB_0094 or sau:SA0123 or saun:SAKOR_00142 or dtm:BJL86_2650 or puv:PUV_23990 or nid:NPIRD3C_0021

11. Pled (rxn26310_c), EC 2.7.7.65
   2 GTP ⇌ cdiGMP + 2 PPi + 2 H+  (cytosol)
   Genes: tjr:TherJR_1765 or mev:Metev_1159 or rce:RC1_1532 or emt:CPZ25_011810 or gtl:EP073_00665 or apai:APAC_0499 or mzi:HWN40_09105 or wen:wHa_01880 or cad:Curi_c28900 or hmr:Hipma_0333 or rir:BN877_I1276

12. Atp:L-Selenomethione S-Adenosyltransferase (rxn03264_c), EC 2.5.1.6
   Selenomethionine + H2O + ATP ⇌ Se-Adenosylselenomethionine + Phosphate + PPi + H+  (cytosol)
   Genes: sam:MW1728

13. menaquinol:O2 oxidoreductase (H+-transporting) (rxn16334_c), EC 1.10.3.12
   O2 + 2 Menaquinol ⇌ 2 H2O + 2 mql7  (cytosol)
   Genes: sau:SA0912 or sau:SA0913 or sau:SA0911 or sau:SA0910

14. 6-Phospho-Beta-D-Glucosyl-(1->4)-D-Glucose 6-Phosphoglucohydrolase (rxn15078_c), EC 3.2.1.86
   cellobiose 6-phoshate + H2O ⇌ beta-D-Glucose + beta-D-Glucose 6-phosphate  (cytosol)
   Genes: sac:SACOL0251

15. Hydrogen Sulfide Nadp Oxidoreductase (rxn31408_c)
   3 H2O + NADP + H2S ⇌ NADPH + 5 H+ + Sulfite  (cytosol)
   Genes: bmyc:DJ92_1849 or suu:M013TW_2598

16. O3-Acetyl-L-serine acetate-lyase (adding hydrogen sulfide) (rxn33241_c), EC 2.5.1.47, 2.5.1.49
   H2S2O3 + O-Acetyl-L-serine + trdrd ⇌ Acetate + H+ + Sulfite + L-Cysteine + trdox  (cytosol)
   Genes: sesp:BN6_39490 or carc:NY10_1407 or sau:SA0471

17. O-Succinylhomoserine (Thiol)-Lyase (rxn32907_c), EC 2.5.1.48
   L-Cysteine + O-Succinyl-L-homoserine → Succinate + H+ + Cystathionine  (cytosol)
   Genes: saun:SAKOR_00356

18. ATP:N-acetyl-D-glucosamine 1-phosphotransferase (rxn15882_c), EC 2.7.1.162
   N-Acetyl-beta-D-glucosamine + ATP ⇌ 2-acetamido-2-deoxy-1-O-phosphonato-alpha-D-glucopyranose + ADP + H+  (cytosol)
   Genes: pmz:HMPREF0659_A5818 or metg:HT051_00430

19. 2-oxoglutarate synthase (rxn31312_c), EC 1.2.7.3
   CO2 + H+ + Succinyl-CoA + Reducedferredoxin ⇌ CoA + 2-Oxoglutarate + Oxidizedferredoxin  (cytosol)
   Genes: sau:SA1132 or sau:SA1131

20. 4,4'-Diapophytoene:Fad Oxidoreductase (rxn16536_c), EC 1.3.8.2
   (4E,6E,8E,10E,12E,14E,16E,18E,20E)-2,6,10,15,19,23-hexamethyltetracosa-2,4,6,8,10,12,14,16,18,20,22-undecaene + 4 FADH2 → 4 FAD + Dehydrosqualene  (cytosol)
   Genes: sau:SA2348

21. [enzyme]-S-sulfanylcysteine:tRNA-uridine sulfurtransferase(ATP-hydrolysing) (rxn14132_c), EC 2.8.1.4
   tRNA uridine + C15812 + ATP ⇌ tRNA containing s2U + C15811 + PPi + AMP  (cytosol)
   Genes: sau:SA1449 or fph:Fphi_1863

22. ATP:adenylylsulfate 3'-phosphotransferase (rxn03372_c), EC 2.7.1.25
   ATP + Adenylylselenate ⇌ 3'-Phosphoadenylylselenate + ADP + H+  (cytosol)
   Genes: pcay:FRD00_13355 or bju:BJ6T_83700 or gur:Gura_3828 or pmob:HG718_01310 or aoz:HUE56_19560

23. Histidinol dehydrogenase (rxn28381_c), EC 1.1.1.23
   H2O + 2 NAD + L-Histidinol ⇌ 2 NADH + 3 H+ + L-Histidine  (cytosol)
   Genes: suz:MS7_2683

24. 4-Carboxy-4-hydroxy-2-oxoadipate hydro-lyase (rxn03272_c), EC 4.2.1.80
   4-Carboxy-4-hydroxy-2-oxoadipate ⇌ 4-Carboxy-2-oxo-3-hexenedioate + H2O  (cytosol)
   Genes: ebw:BWG_0239

25. Monocarboxylic acid amide amidohydrolase (rxn06522_c), EC 3.5.1.4
   Monocarboxylic acid amide + H2O ⇌ NH3 + Carboxylic acid  (cytosol)
   Genes: vei:Veis_0353 or lagg:B0E33_10030

26. Glycodeoxycholate amidohydrolase (rxn03094_c), EC 3.5.1.24
   Glycodeoxycholate + H2O ⇌ Deoxycholate + Glycine  (cytosol)
   Genes: cbb:CLD_2374

27. Taurodeoxycholate amidohydrolase (rxn03095_c), EC 3.5.1.24
   Taurodeoxycholate + H2O ⇌ Taurine + Deoxycholate  (cytosol)
   Genes: cbb:CLD_2374

28. UDP-N-acetyl-D-glucosamine:protein-O-beta-N-acetyl-D-glucosaminyl transferase (rxn16520_c), EC 2.4.1.255
   [Protein]-L-serine + UDP-N-acetylglucosamine ⇌ [Protein]-3-O-(N-acetyl-D-glucosaminyl)-L-serine + UDP  (cytosol)
   Genes: cyc:PCC7424_2942

29. Purine-Nucleoside:Phosphate Ribosyltransferase (rxn01684_c), EC 2.4.2.1
   Purine + Ribose 1-phosphate → Nebularine + Phosphate  (cytosol)
   Genes: sau:SA0131 or sau:SA1940

30. (S)-2-Acetolactate pyruvate-lyase (carboxylating) (rxn34626_c), EC 2.2.1.6
   Pyruvate + 2-Hydroxyethyl-ThPP ⇌ TPP + (2S)-2-hydroxy-2-methyl-3-oxobutanoate  (cytosol)
   Genes: sau:SA1860 or suz:MS7_2066 or suj:SAA6159_02119

31. (S)-2-Aceto-2-hydroxybutanoate pyruvate-lyase (carboxylating) (rxn31792_c), EC 2.2.1.6
   2-Oxobutyrate + 2-Hydroxyethyl-ThPP ⇌ TPP + 2-Aceto-2-hydroxybutanoate  (cytosol)
   Genes: sau:SA1860 or suz:MS7_2066 or suj:SAA6159_02119

32. 2-Acetolactate pyruvate-lyase (carboxylating) (rxn33391_c), EC 2.2.1.6
   Pyruvate + 2-Hydroxyethyl-ThPP ⇌ TPP + ALCTT  (cytosol)
   Genes: sau:SA1860 or suz:MS7_2066 or suj:SAA6159_02119

33. CTP:tRNA cytidylyltransferase (rxn16221_c), EC 2.7.7.72
   tRNA with a 3' cytidine + CTP ⇌ tRNA with a 3' CC + PPi + H+  (cytosol)
   Genes: sau:SA1290 or dak:DaAHT2_2074 or taci:TDSAC_1224

34. ATP:tRNA adenylyltransferase (rxn16223_c), EC 2.7.7.72
   tRNA with a 3' CC + ATP ⇌ tRNA with a 3' CCA end + PPi + H+  (cytosol)
   Genes: sau:SA1290 or dak:DaAHT2_2074 or taci:TDSAC_1224

35. Methanol Hydrogen Peroxide Oxidoreductase (rxn31397_c), EC 1.11.1.21, 1.11.1.6, 1.11.1.7
   Methanol + H2O2 → Formaldehyde + 2 H2O  (cytosol)
   Genes: sau:SA1170 or rsa:RSal33209_0845

36. 2-dehydro-L-idonate:NADP+ 5-oxidoreductase (rxn15833_c), EC 1.1.1.274
   2-Dehydro-D-galactonate + NADP ⇌ 2,5-diketo-D-gluconate + NADPH + H+  (cytosol)
   Genes: arm:ART_3754 or sdv:BN159_1881 or sav:SAV2200

37. tRNA-guanine:queuine tRNA-ribosyltransferase (rxn06485_c), EC 2.4.2.29
   Base Q + tRNA guanine ⇌ tRNA queuine + Guanine  (cytosol)
   Genes: sau:SA1465 or psf:PSE_3210

38. Farnesyl-Diphosphate:Farnesyl-Diphosphate Farnesyltransferase (4,4'-Diapophytoene Forming) (rxn11684_c), EC 2.5.1.96
   2 Farnesyldiphosphate → 2 PPi + 2 H+ + Dehydrosqualene  (cytosol)
   Genes: sam:MW2483

39. N-acyl-L-homoserine-lactone lactonohydrolase (rxn14399_c), EC 3.1.1.81
   N-Acyl-L-homoserine lactone + H2O ⇌ N-Acyl-L-homoserine + H+  (cytosol)
   Genes: aprs:BI364_15345

40. Malate Oxidase (rxn20161_c), EC 1.1.3.3
   O2 + L-Malate → H2O2 + Oxaloacetate  (cytosol)
   Genes: sau:SA2400 or suu:M013TW_2326

41. glutathione-disulfide reductase (rxn34789_c), EC 1.8.1.7
   NADH + H+ + Oxidized glutathione ⇌ NAD + 2 GSH  (cytosol)
   Genes: llm:llmg_2331

42. rxn03282 (rxn03282_c), EC 1.1.1.1
   5beta-Cholestane-3alpha,7alpha,26-triol + NAD ⇌ NADH + H+ + 3alpha,7alpha-Dihydroxy-5beta-cholestan-26-al  (cytosol)
   Genes: reh:H16_B1699 or ene:ENT_01630

43. 3alpha,7alpha-Dihydroxy-5beta-cholestan-26-al:NAD+ oxidoreductase (rxn33557_c), EC 1.2.1.3
   3alpha,7alpha-Dihydroxy-5beta-cholestan-26-al + H2O + NAD ⇌ 3alpha,7alpha-Dihydroxy-5beta-cholestanate + NADH + 2 H+  (cytosol)
   Genes: sau:SA1924 or sau:SA0162 or sue:SAOV_2023

44. Cyanoglycoside glucohydrolase (rxn32425_c), EC 3.2.1.21
   Cyanoglycoside + H2O ⇌ Cyanohydrin + D-Glucose  (cytosol)
   Genes: mfol:DXT68_14260

45. 1.3.1.10-RXN (rxn37889_c), EC 1.3.1.104, 1.3.1.39
   Acyl-[acyl-carrier protein] + NADP ⇌ trans-2,3-Dehydroacyl-[acyl-carrier protein] + NADPH + H+  (cytosol)
   Genes: sau:SA0869

46. (5-L-Glutamyl)-Peptide:Se-Methylselenocysteine 5-Glutamyltransferase (rxn06817_c), EC 2.3.2.2
   Se-Methylselenocysteine + (5-L-Glutamyl)-peptide ⇌ 5-L-Glutamyl-Se-methylselenocysteine + Peptide  (cytosol)
   Genes: suz:MS7_0195

47. gamma-glutamyltranspeptidase family protein (rxn31675_c), EC 2.3.2.2
   Leukotriene C4 + H2O ⇌ LTD4 + 2-Aminoglutaric acid  (cytosol)
   Genes: suz:MS7_0195

48. Gamma Glutamyl Beta Aminopropiononitrile Amidohydrolase (rxn31443_c)
   2-Aminoglutaric acid + H+ + L-3-Cyanoalanine → gamma-Glutamyl-3-aminopropiononitrile + H2O + CO2  (cytosol)
   Genes: suz:MS7_0195

49. Dihydrolipoyllysine-Residue (2-Methylpropanoyl)Transferase, Isovaleryl-Coa Forming (rxn35539_c), EC 2.3.1.168
   S-(3-Methylbutanoyl)-dihydrolipoamide + CoA ⇌ Isovaleryl-CoA + Dihydrolipoamide  (cytosol)
   Genes: sao:SAOUHSC_01611

50. Dihydrolipoamide Dehydrogenase (rxn38078_c), EC 1.8.1.4
   Dihydrolipoamide + NAD ⇌ NADH + H+ + Lipoamide  (cytosol)
   Genes: sau:SA0946 or sau:SA1349

51. PYRUVATEDECARB-RXN (rxn38276_c), EC 1.2.4.1
   Lipoamide + Pyruvate + H+ → S-Acetyldihydrolipoamide + CO2  (cytosol)
   Genes: sau:SA0943-1 or sau:SA0944

52. 3-Methyl-2-Oxobutanoate:Lipoamide Oxidoreductase(Decarboxylating And Acceptor-2-Methylpropanoylating) (rxn30541_c), EC 1.2.4.4
   H+ + 3-Methyl-2-oxobutanoate + Lipoamide → S-(2-Methylpropionyl)-dihydrolipoamide + CO2  (cytosol)
   Genes: sta:STHERM_c19760 or sux:SAEMRSA15_14380 or sar:SAR1594

53. 2-oxoisovalerate dehydrogenase, putative / 3-methyl-2-oxobutanoate dehydrogenase, putative / branched-chain alpha-keto acid dehydrogenase E1 alpha subunit, putative (rxn31250_c), EC 1.2.4.4
   2-Oxo-3-methylvalerate + H+ + Lipoamide ⇌ S-(2-Methylbutanoyl)-dihydrolipoamide + CO2  (cytosol)
   Genes: sta:STHERM_c19760 or sux:SAEMRSA15_14380 or sar:SAR1594

54. Dihydrolipoyllysine-Residue (2-Methylpropanoyl)Transferase, 2-Methylbutanoyl-Coa Forming (rxn35537_c), EC 2.3.1.168
   CoA + S-(2-Methylbutanoyl)-dihydrolipoamide ⇌ 2-Methylbutyryl-CoA + Dihydrolipoamide  (cytosol)
   Genes: sao:SAOUHSC_01611

55. 4-(phosphonooxy)threonine:NAD oxidoreductase (rxn11663_c), EC 1.1.1.262
   NAD + 4-(Phosphonooxy)-threonine → NADH + CO2 + 3-Amino-2-oxopropyl phosphate  (cytosol)
   Genes: rhj:HZY79_12550

56. GDP-mannose:D-Glc-beta-(1->4)-Glc-alpha-1-diphospho-ditrans,octacis-undecaprenol 3-alpha-mannosyltransferase (rxn16581_c), EC 2.4.1.252
   D-Glc-beta-(1->4)-Glc-alpha-1-diphospho-ditrans,octacis-undecaprenol + GDP-mannose ⇌ D-Man-alpha-(1->3)-D-Glc-beta-(1->4)-D-Glc-alpha-1-diphospho-ditrans,octacis-undecaprenol + GDP  (cytosol)
   Genes: prd:F7984_04750 or fes:HER31_17020

57. UDP-glucose:ditrans,octacis-undecaprenyl-phosphate glucose phosphotransferase (rxn16485_c), EC 2.7.8.31
   (2Z,6Z,10Z,14Z,18Z,22Z,26Z,30Z,34E,38E)-3,7,11,15,19,23,27,31,35,39,43-undecamethyltetratetraconta-2,6,10,14,18,22,26,30,34,38,42-undecaen-1-yl phosphate + UDP-glucose ⇌ alpha-D-Glucopyranosyl-diphospho-ditrans,octacis-undecaprenol + UMP  (cytosol)
   Genes: bfs:BF9343_2695 or pbor:BSF38_00473

58. Glucose 6-Phosphate Dehydrogenase (G6P-A) (rxn35355_c), EC 1.1.1.49
   NADP + 6-O-phosphonato-alpha-D-glucopyranose ⇌ NADPH + H+ + 6-phospho-D-glucono-1-5-lactone  (cytosol)
   Genes: sau:SA1336

59. acetyl-CoA:phosphinothricin N-acetyltransferase (rxn15875_c), EC 2.3.1.183
   L-2-Amino-4-(hydroxymethylphosphinyl)butanoate + Acetyl-CoA ⇌ N-Acetylphinothricin + CoA + H+  (cytosol)
   Genes: strc:AA958_19955

60. Aconitate Hydratase, Glyoxysome (rxn35518_c), EC 4.2.1.3
   Citrate ⇌ Isocitrate  (cytosol)
   Genes: sau:SA1184

61. Fructokinase (rxn33497_c), EC 2.7.1.1, 2.7.1.4
   ATP + D-Fructose ⇌ ADP + H+ + D-fructose-6-phosphate  (cytosol)
   Genes: sau:SA1845

62. R05617_c (rxn31476_c)
   14 Farnesylfarnesylgeraniol + 37 1-4-Dihydroxy-2-naphthoate ⇌ 27 CO2 + 14 PPi + 135 H+ + 47 2dmmq7  (cytosol)
   Genes: sau:SA0894

63. Phosphatidylglycerol synthase (n-C18:0) (rxn09113_c), EC 2.7.8.5
   CDP-1,2-dioctadecanoylglycerol + Glycerol-3-phosphate → Phosphatidylglycerophosphate dioctadecanoyl + CMP  (cytosol)

64. phosphatidylglycerol phosphate phosphatase (n-C18:0) (rxn09106_c), EC 3.1.3.27
   H2O + Phosphatidylglycerophosphate dioctadecanoyl → Phosphatidylglycerol dioctadecanoyl + Phosphate + H+  (cytosol)

65. Lipid composition (lipid_rxn)
   0.005 Phosphatidylglycerophosphate ditetradecanoyl + 0.005 Diglucosyl-1,2 dipalmitoylglycerol + 0.005 Diglucosyl-1,2 dimyristoylglycerol + 0.005 Phosphatidylglycerophosphate dihexadecanoyl + 0.005 Phosphatidylglycerol dioctadecanoyl + 0.005 Monoglucosyl-1,2 dipalmitoylglycerol + 0.005 Monoglucosyl-1,2 dimyristoylglycerol → Lipid  (cytosol)

66. Glycerol-3-Phosphate: Acyl-Coa Acyltransferase (16:0) (rxn10202_c), EC 2.3.1.15
   H+ + Glycerol-3-phosphate + Palmitoyl-CoA → 1-hexadecanoyl-sn-glycerol 3-phosphate + CoA  (cytosol)

67. palmitoyl-1-acylglycerol-3-phosphate O-acyltransferase (rxn10211_c), EC 2.3.1.51
   Palmitoyl-CoA + 1-hexadecanoyl-sn-glycerol 3-phosphate → 1,2-dihexadecanoyl-sn-glycerol 3-phosphate + CoA  (cytosol)

68. Phosphatidate phosphatase (n-C16:0) (rxn09065_c), EC 3.1.3.4
   H2O + 1,2-dihexadecanoyl-sn-glycerol 3-phosphate → Phosphate + H+ + 1,2-Diacyl-sn-glycerol dihexadecanoyl  (cytosol)

69. palmitoyl-UDP-glucosyltransferase (monoglucosyl) (rxn10280_c)
   1,2-Diacyl-sn-glycerol dihexadecanoyl + UDP-glucose → Monoglucosyl-1,2 dipalmitoylglycerol + UDP  (cytosol)

70. palmitoyl-UDP-glucosyltransferase (diglucosyl) (rxn10271_c)
   UDP-glucose + Monoglucosyl-1,2 dipalmitoylglycerol → UDP + Diglucosyl-1,2 dipalmitoylglycerol  (cytosol)

71. CDP-diacylglycerol synthetase (n-C16:0) (rxn08309_c), EC 2.7.7.41
   CTP + 1,2-dihexadecanoyl-sn-glycerol 3-phosphate → PPi + H+ + CDP-1,2-dihexadecanoylglycerol  (cytosol)

72. Phosphatidylglycerol synthase (n-C16:0) (rxn09111_c), EC 2.7.8.5
   CDP-1,2-dihexadecanoylglycerol + Glycerol-3-phosphate → Phosphatidylglycerophosphate dihexadecanoyl + CMP  (cytosol)

73. 4-amino-2-methyl-5-phosphomethylpyrimidine synthetase (rxn10095_c)
   H2O + AIR → 2 Formate + 4 H+ + 4-Amino-5-phosphomethyl-2-methylpyrimidine  (cytosol)

74. FA_Synth (rxn30666_c)
   H2O + 7 ATP + 14 NADPH + 8 Acetyl-CoA + 6 H+ → 14 NADP + 7 ADP + 7 Phosphate + 8 CoA + Palmitate  (cytosol)

75. Palmitate-[Acyl-Carrier-Protein] Ligase (rxn08016_c), EC 6.2.1.20
   ATP + Palmitate + ACP → PPi + AMP + 2 H+ + Palmitoyl-ACP  (cytosol)

76. L-Aspartate:ammonia ligase (ADP-forming) (rxn00339_c), EC 6.3.1.4
   ATP + NH3 + L-Aspartate → L-Asparagine + ADP + Phosphate + H+  (cytosol)

77. Peptidoglycan synthesis (peptidoglycan_rxn)
   Undecaprenyl-diphospho-N-acetylmuramoyl-(N-acetylglucosamine)-L-alanyl-gamma-D-glutamyl-L-lysyl-D-alanyl-D-alanine + Undecaprenyl-diphospho-N-acetylmuramoyl--N-acetylglucosamine-L-ala-D-glu-meso-2-6-diaminopimeloyl-D-ala-D-ala + 4 ATP + H2O → generic peptidoglycan (mass) + Bactoprenyl diphosphate + 0.5 D-Alanine + 4 ADP + 4 Phosphate  (cytosol)

78. Gram positive cell wall biosynthesis (GmPos_cellwall)
   0.05 Teichoic acid + 1.5 generic peptidoglycan (mass) → Cell Wall polymer  (cytosol)

79. mevalonate kinase (utp) (rxn09614_c)
   UTP + Mevalonic acid → UDP + H+ + 5-phosphomevalonate  (cytosol)

80. Cofactor Pool (cofactor_rxn)
   0.005 Mn2+ + 0.005 Mg + 0.005 K+ + 0.005 BIOT + 0.005 PAN + 0.005 Pyridoxol + 0.005 Folate + 0.005 Nicotinamide + 0.005 ABEE + 0.005 Riboflavin + 0.005 Thiamin + 0.005 Co2+ + 0.005 Na+ + 0.005 Ca2+ + 0.005 Fe2+ + 0.005 Cl- + 0.005 Acetyl-CoA + 0.0005 CoA + 0.0005 FAD + 0.005 NAD + 0.005 NADH + 0.005 NADP + 0.005 NADPH + 0.005 ATP + 0.005 ADP + 0.5 Phosphate + 0.005 PPi + 0.005 GTP + 0.005 GDP → Cofactor Pool  (cytosol)

81. ubiquinol:O2 oxidoreductase (rxn16346_c), EC 1.10.3.10, 1.10.3.11
   O2 + 2 QH2 → 2 H2O + 2 Q  (cytosol)

82. RNA transcription (rna_rxn)
   0.5 CTP + 0.5 UTP + 2 ATP + 0.5 GTP + H2O → RNA transcription + 2 ADP + 2 Phosphate + PPi  (cytosol)

83. Teichoic acid biosynthesis (teichoicacid_rxn)
   N-Acetyl-beta-D-mannosaminyl-1,4-N-acetyl-D- glucosaminyldiphosphoundecaprenol + CDPglycerol → CMP + Teichoic acid  (cytosol)

84. DNA replication (dna_rxn)
   dATP + 0.5 dCTP + TTP + 0.5 dGTP + 4 ATP + H2O → DNA replication + 4 ADP + 4 Phosphate + PPi  (cytosol)

85. myristoyl-glycerol-3-phosphate O-acyltransferase (rxn10203_c), EC 2.3.1.15
   Glycerol-3-phosphate + Myristoyl-CoA → CoA + 1-tetradecanoyl-sn-glycerol 3-phosphate  (cytosol)

86. myristoyl-1-acylglycerol-3-phosphate O-acyltransferase (rxn10212_c), EC 2.3.1.51
   1-tetradecanoyl-sn-glycerol 3-phosphate + H+ + Myristoyl-CoA → CoA + 1,2-ditetradecanoyl-sn-glycerol 3-phosphate  (cytosol)

87. Phosphatidate phosphatase (n-C14:0) (rxn09063_c), EC 3.1.3.4
   1,2-ditetradecanoyl-sn-glycerol 3-phosphate + H2O → 1,2-Diacyl-sn-glycerol ditetradecanoyl + Phosphate + H+  (cytosol)

88. myristoyl-UDP-glucosyltransferase (monoglucosyl) (rxn10281_c)
   UDP-glucose + 1,2-Diacyl-sn-glycerol ditetradecanoyl → Monoglucosyl-1,2 dimyristoylglycerol + UDP  (cytosol)

89. myristoyl-UDP-glucosyltransferase (diglucosyl) (rxn10272_c)
   UDP-glucose + Monoglucosyl-1,2 dimyristoylglycerol → UDP + Diglucosyl-1,2 dimyristoylglycerol  (cytosol)

90. CDP-diacylglycerol synthetase (n-C14:0) (rxn08307_c), EC 2.7.7.41
   CTP + 1,2-ditetradecanoyl-sn-glycerol 3-phosphate → PPi + H+ + CDP-1,2-ditetradecanoylglycerol  (cytosol)

91. Phosphatidylglycerol synthase (n-C14:0) (rxn09109_c), EC 2.7.8.5
   CDP-1,2-ditetradecanoylglycerol + Glycerol-3-phosphate → CMP + Phosphatidylglycerophosphate ditetradecanoyl  (cytosol)

92. nitric oxide, NAD(P)H2:oxygen oxidoreductase (rxn03990_c), EC 1.14.12.17
   NADH + 2 O2 + 2 NO → NAD + H+ + 2 Nitrate  (cytosol)

93. Acetyl-Coa Carboxylase (Biotin-Dependent) (rxn34705_c), EC 6.4.1.2
   Carboxybiotin-carboxyl-carrier protein + Acetyl-CoA ⇌ Holo-[carboxylase] + Malonyl-CoA  (cytosol)
   Genes: sau:SA1523 or sau:SA1522

94. fatty-acyl-CoA synthase (n-C18:0CoA) (rxn09427_c)
   2 NADPH + 3 H+ + Malonyl-CoA + Palmitoyl-CoA → H2O + 2 NADP + CoA + CO2 + strcoa  (cytosol)

95. biotin carboxylase (rxn34708_c), EC 6.3.4.14
   ATP + H2CO3 + Holo-[carboxylase] ⇌ ADP + Phosphate + H+ + Carboxybiotin-carboxyl-carrier protein  (cytosol)
   Genes: sau:SA1434 or sau:SA1357

96. 3-oxopropanoate:NAD(P)+ oxidoreductase (rxn20160_c), EC 1.2.1.15
   NAD(P)+ + H2O + 3-Oxopropanoate → Malonate + NADH-P-OR-NOP + 2 H+  (cytosol)

97. acetyl-[acyl-carrier-protein]: malonateS-[acyl-carrier-protein]transferase (rxn14087_c), EC 2.3.1.187
   H+ + Malonate + Acetyl-ACP → Acetate + Malonyl-acyl-carrierprotein-  (cytosol)

98. Nitric Oxide,Nad(P)H:Oxygen Oxidoreductase (rxn20769_c), EC 1.14.12.17
   2 O2 + 2 NO + NADH-P-OR-NOP → H+ + 2 Nitrate + NAD(P)+  (cytosol)

Genes: sau:SA1924, sau:SA0162, sue:SAOV_2023, sau:SA1236, elp:P12B_c1661, sue:SAOV_2442c, sam:MW2318, sac:SACOL2392, kst:KSMBR1_2007, dat:HRM2_10850, aae:aq_1630, sam:MW1647, swa:A284_10550, bmyo:BG05_2706, pdh:B9T62_06150, mii:BTJ40_11310, sau:SA0943-1, sau:SA0944, sae:NWMN_1039, sah:SaurJH1_0376, dpm:FNV33_04275, snl:BJD96_08690, oih:OB2912, bcx:BCA_2566, bcy:Bcer98_3449, dfg:B0537_14065, cdj:BFC22_03470, tpz:Tph_c18470, sau:SA1458, sagq:EP23_01240, lbh:Lbuc_1998, sau:SA0785, baco:OXB_0094, sau:SA0123, saun:SAKOR_00142, dtm:BJL86_2650, puv:PUV_23990, nid:NPIRD3C_0021, tjr:TherJR_1765, mev:Metev_1159, rce:RC1_1532, emt:CPZ25_011810, gtl:EP073_00665, apai:APAC_0499, mzi:HWN40_09105, wen:wHa_01880, cad:Curi_c28900, hmr:Hipma_0333, rir:BN877_I1276, sam:MW1728, sau:SA0912, sau:SA0913, sau:SA0911, sau:SA0910, sac:SACOL0251, sau:SA0946, sau:SA1349, bmyc:DJ92_1849, suu:M013TW_2598, pmz:HMPREF0659_A5818, metg:HT051_00430, sau:SA1523, sau:SA1522, sau:SA1132, sau:SA1131, sau:SA2348, sau:SA1449, fph:Fphi_1863, pcay:FRD00_13355, bju:BJ6T_83700, gur:Gura_3828, pmob:HG718_01310, aoz:HUE56_19560, suz:MS7_2683, ebw:BWG_0239, vei:Veis_0353, lagg:B0E33_10030, sta:STHERM_c19760, sux:SAEMRSA15_14380, sar:SAR1594, cbb:CLD_2374, cyc:PCC7424_2942, sau:SA0131, sau:SA1940, sau:SA1860, suz:MS7_2066, suj:SAA6159_02119, sau:SA1290, dak:DaAHT2_2074, taci:TDSAC_1224, sau:SA1170, rsa:RSal33209_0845, sesp:BN6_39490, carc:NY10_1407, sau:SA0471, arm:ART_3754, sdv:BN159_1881, sav:SAV2200, sau:SA1465, psf:PSE_3210, sam:MW2483, aprs:BI364_15345, sau:SA2400, suu:M013TW_2326, llm:llmg_2331, saun:SAKOR_00356, reh:H16_B1699, ene:ENT_01630, mfol:DXT68_14260, sau:SA0869, suz:MS7_0195, sau:SA1434, sau:SA1357, sao:SAOUHSC_01611, rhj:HZY79_12550, prd:F7984_04750, fes:HER31_17020, bfs:BF9343_2695, pbor:BSF38_00473, sau:SA1336, strc:AA958_19955, sau:SA1184, sau:SA1845, sau:SA0894